KBase model GCF_001275345.1: Glycerolipid metabolism
Organism: Kocuria palustris
4 reactions and 10 genes.
The model file names no subsystems; reactions are grouped by the subsystem or pathway that their identifiers have in BiGG, VMH, KEGG or MetaCyc, so a group may be only a fragment of its pathway.

- ATP + Glycerol <-> ADP + H+ + Glycerol-3-phosphate in the cytosol. ATP:glycerol 3-phosphotransferase (EC 2.7.1.30), encoded by KPaMU14_RS05590 and KPaMU14_RS08360.
- NAD + Glycerol <-> NADH + H+ + D-Glyceraldehyde in the cytosol. Glycerol:NAD+ oxidoreductase (EC 1.1.1.-, 1.1.1.1, 1.1.1.21), encoded by KPaMU14_RS00490 and KPaMU14_RS06515 and KPaMU14_RS08920.
- H2O + NAD + D-Glyceraldehyde -> NADH + 2 H+ + Glycerate in the cytosol. D-Glyceraldehyde:NAD+ oxidoreductase (EC 1.2.1.3), encoded by KPaMU14_RS05310 and KPaMU14_RS06560 and KPaMU14_RS08910 and KPaMU14_RS05370.
- ATP + Glycerone <-> ADP + H+ + Glycerone-phosphate in the cytosol. ATP:glycerone phosphotransferase (EC 2.7.1.29), encoded by KPaMU14_RS00720.

Genes: KPaMU14_RS05590, KPaMU14_RS08360, KPaMU14_RS00490, KPaMU14_RS06515, KPaMU14_RS08920, KPaMU14_RS00720, KPaMU14_RS05310, KPaMU14_RS06560, KPaMU14_RS08910, KPaMU14_RS05370